Arginine and proline metabolism in Morganella morganii subsp. morganii KT
Subsystem of Path2Models BMID000000142651, a genome-scale metabolic model of Morganella morganii subsp. morganii KT. It holds 39 reactions and 32 genes.
The model assigns no subsystems; reactions are grouped by the KEGG pathway of their KEGG reaction, so a group may be only a fragment of its pathway. Arrows are two-way because the pipeline did not curate directions.

reaction | equation | compartment | EC | gene rule | PMID
MNXR782_i: 2-(Nomega-L-arginino)succinate arginine-lyase (fumarate-forming) | L-argininium(1+) + fumarate(2-) <-> (N(omega)-L-arginino)succinate(1-) | intracellular | 4.3.2.1 | MU9_601 | -
MNXR783_i: L-Citrulline:L-aspartate ligase (AMP-forming) | H(+) + diphosphate(3-) + AMP + (N(omega)-L-arginino)succinate(1-) <-> L-citrulline zwitterion + ATP + L-aspartate(1-) | intracellular | 6.3.4.5 | MU9_600 | -
MNXR3940_i: Carbamoyl-phosphate:L-ornithine carbamoyltransferase | H(+) + L-citrulline zwitterion + phosphate <-> L-ornithinium(1+) + carbamoyl phosphate(2-) | intracellular | 2.1.3.3 | MU9_146 | -
MNXR437_i: N2-Acetyl-L-ornithine amidohydrolase | H2O + N(2)-acetyl-L-ornithine zwitterion <-> L-ornithinium(1+) + acetate | intracellular | 3.5.1.14, 3.5.1.16 | MU9_597 | -
MNXR3986_i: L-ornithine carboxy-lyase (putrescine-forming) | H(+) + L-ornithinium(1+) <-> putrescine + CO(2) | intracellular | 4.1.1.17 | MU9_3006 | -
MNXR5297_i: Urea amidohydrolase | 2 H(+) + urea + H2O <-> CO(2) + 2 NH4(+) | intracellular | 3.5.1.5 | MU9_810 or MU9_811 or MU9_812 | -
MNXR1064_i: ATP:carbamate phosphotransferase | 2 H(+) + carbamoyl phosphate(2-) + ADP <-> CO(2) + NH4(+) + ATP | intracellular | 2.7.2.2 | MU9_1076 | -
MNXR778_i: L-arginine carboxy-lyase (agmatine-forming) | H(+) + L-argininium(1+) <-> CO(2) + agmatinium(2+) | intracellular | 4.1.1.19 | MU9_3095 | -
MNXR558_i: Agmatine amidinohydrolase | H2O + agmatinium(2+) <-> urea + putrescine | intracellular | 3.5.3.11 | MU9_3094 | -
MNXR4515_i: acetyl-CoA:putrescine N-acetyltransferase | H(+) + N-acetylputrescinium + CoA <-> putrescine + acetyl-CoA(4-) | intracellular | 2.3.1.57 | MU9_1493 or MU9_2502 | -
MNXR30582_i: acetyl-CoA:L-glutamate N-acetyltransferase | H(+) + CoA + N-acetyl-L-glutamate(2-) <-> acetyl-CoA(4-) + L-glutamate | intracellular | 2.1.4.1, 2.3.1.1 | MU9_912 | -
MNXR33333_i: L-Glutamate:NADP+ oxidoreductase (deaminating) | H2O + NADP(+) + L-glutamate <-> H(+) + NH4(+) + 2-oxoglutarate + NADPH | intracellular | 1.4.1.13, 1.4.1.2, 1.4.1.3, 1.4.1.4 | MU9_437 or MU9_3328 or MU9_3329 | -
MNXR30610_i: N2-Acetyl-L-ornithine:2-oxoglutarate aminotransferase | 2-oxoglutarate + N(2)-acetyl-L-ornithine zwitterion <-> 2-acetamido-5-oxopentanoate + L-glutamate | intracellular | 2.6.1.11 | MU9_660 | -
MNXR571_i: N-acetyl-L-glutamate-5-semialdehyde:NADP+ 5-oxidoreductase (phosphrylating) | H(+) + N-acetyl-L-gamma-glutamyl phosphate(3-) + NADPH <-> 2-acetamido-5-oxopentanoate + NADP(+) + phosphate | intracellular | 1.2.1.38 | MU9_598 | -
MNXR32829_i: (S)-1-pyrroline-5-carboxylate:NADP+ oxidoreductase | 2 H2O + (S)-1-pyrroline-5-carboxylate + NADP(+) <-> H(+) + NADPH + L-glutamate | intracellular | 1.5.1.12 | MU9_1818 | -
MNXR32767_i: L-Glutamate:ammonia ligase (ADP-forming) | H(+) + L-glutamine zwitterion + ADP + phosphate <-> NH4(+) + ATP + L-glutamate | intracellular | 6.3.1.2 | MU9_612 or MU9_1244 or MU9_2588 or MU9_486 | -
MNXR32746_i: L-Glutamine amidohydrolase | H2O + L-glutamine zwitterion <-> NH4(+) + L-glutamate | intracellular | 1.4.1.13, 1.4.7.1, 3.5.1.2, 3.5.1.38, 4.3.3.6, 6.3.5.4, 6.3.5.5 | MU9_1244 or MU9_2588 or MU9_486 or MU9_612 | -
MNXR32068_i: (S)-1-pyrroline-5-carboxylate:NAD+ oxidoreductase | 2 H2O + (S)-1-pyrroline-5-carboxylate + NAD(+) <-> H(+) + NADH(2-) + L-glutamate | intracellular | 1.5.1.-, 1.5.1.12 | MU9_1818 | -
MNXR32297_i: L-Glutamate 5-semialdehyde:NAD+ oxidoreductase | H2O + L-glutamic 5-semialdehyde zwitterion + NAD(+) <-> 2 H(+) + NADH(2-) + L-glutamate | intracellular | 1.5.1.12 | MU9_1818 | -
MNXR32778_i: ATP:L-glutamate 5-phosphotransferase | ATP + L-glutamate <-> L-gamma-glutamyl phosphate(2-) + ADP | intracellular | 2.7.2.11 | MU9_1283 | -
MNXR2454_i: L-glutamate-5-semialdehyde:NADP+ 5-oxidoreductase (phosphorylating) | H(+) + L-gamma-glutamyl phosphate(2-) + NADPH <-> L-glutamic 5-semialdehyde zwitterion + NADP(+) + phosphate | intracellular | 1.2.1.41 | MU9_1284 | -
MNXR55820_i: L-Proline:NADP+ 5-oxidoreductase | 2 H(+) + (S)-1-pyrroline-5-carboxylate + NADPH <-> L-proline + NADP(+) | intracellular | 1.5.1.2 | MU9_2604 or MU9_1818 | -
MNXR3012_i: trans-4-Hydroxy-L-proline:NADP+ 5-oxidoreductase | H(+) + H(+) + NADPH + 1-pyrroline-3-hydroxy-5-carboxylate <-> NADP(+) + trans-4-hydroxy-L-proline zwitterion | intracellular | 1.5.1.12, 1.5.1.2 | MU9_2604 | -
MNXR3011_i: trans-4-Hydroxy-L-proline:NAD+ 5-oxidoreductase | H(+) + H(+) + NADH(2-) + 1-pyrroline-3-hydroxy-5-carboxylate <-> NAD(+) + trans-4-hydroxy-L-proline zwitterion | intracellular | 1.5.1.12, 1.5.1.2 | MU9_2604 | -
MNXR59472_i: trans-4-Hydroxy-L-proline:(acceptor) oxidoreductase | H(+) + FADH2 + 1-pyrroline-3-hydroxy-5-carboxylate <-> trans-4-hydroxy-L-proline zwitterion + FAD | intracellular | 1.5.-.-, 1.5.1.12, 1.5.99.8 | MU9_2604 | -
MNXR4062_i: L-Proline:NAD+ 5-oxidoreductase | H(+) + H(+) + NADH(2-) + (S)-1-pyrroline-5-carboxylate <-> L-proline + NAD(+) | intracellular | 1.5.1.2, 1.5.99.8 | MU9_2604 or MU9_1818 | -
MNXR26532_i: L-1-Pyrroline-3-hydroxy-5-carboxylate:NAD+ oxidoreductase | 2 H2O + NAD(+) + 1-pyrroline-3-hydroxy-5-carboxylate <-> H(+) + NADH(2-) + 4-hydroxy-L-glutamate(1-) | intracellular | 1.5.1.-, 1.5.1.12 | MU9_1818 | -
MNXR26535_i: L-1-Pyrroline-3-hydroxy-5-carboxylate:NADP+ oxidoreductase | 2 H2O + NADP(+) + 1-pyrroline-3-hydroxy-5-carboxylate <-> H(+) + 4-hydroxy-L-glutamate(1-) + NADPH | intracellular | 1.5.1.12 | MU9_1818 | -
MNXR54919_i: L-erythro-4-Hydroxyglutamate:NAD+ oxidoreductase | H2O + L-4-hydroxyglutamate semialdehyde + NAD(+) <-> 2 H(+) + NADH(2-) + 4-hydroxy-L-glutamate(1-) | intracellular | 1.5.1.12, 1.5.99.8 | MU9_1818 | -
MNXR32818_i: L-glutamate:NAD+ oxidoreductase (deaminating) | H2O + NAD(+) + L-glutamate <-> H(+) + NADH(2-) + NH4(+) + 2-oxoglutarate | intracellular | 1.4.1.2, 1.4.1.3, 1.4.1.4 | MU9_437 or MU9_3328 or MU9_3329 | -
MNXR6370_i: Carbon-dioxide:ammonia ligase (ADP-forming,carbamate-phosphorylating) | 3 H(+) + carbamoyl phosphate(2-) + 2 ADP + phosphate <-> CO(2) + NH4(+) + H2O + 2 ATP | intracellular | 6.3.4.16 | MU9_1076 | -
MNXR56693_i: L-proline:(acceptor) oxidoreductase | H(+) + AH2 + (S)-1-pyrroline-5-carboxylate <-> L-proline + an oxidized electron acceptor | intracellular | 1.5.99.8 | MU9_1818 or MU9_2604 | -
MNXR59113_i: R00135 | H2O + a peptide <-> L-proline + a peptide | intracellular | 3.4.11.5 | MU9_2197 | -
MNXR33559_i: N2-Acetyl-L-ornithine:L-glutamate N-acetyltransferase | L-ornithinium(1+) + N-acetyl-L-glutamate(2-) <-> N(2)-acetyl-L-ornithine zwitterion + L-glutamate | intracellular | 2.3.1.35 | MU9_597 | -
MNXR6538_i: N-Acetylputrescine acetylhydrolase | putrescine + acetate <-> N-acetylputrescinium + H2O | intracellular | 3.5.1.62 | MU9_1493 or MU9_2502 | -
MNXR8886_i: N-acetyl-L-citrulline amidohydrolase | H2O + N-acetyl-L-citrullinate <-> L-citrulline zwitterion + acetate | intracellular | 3.5.1.16, 3.5.1.- | MU9_597 | -
MNXR382_i: ATP:N-acetyl-L-glutamate 5-phosphotransferase | ATP + N-acetyl-L-glutamate(2-) <-> N-acetyl-L-gamma-glutamyl phosphate(3-) + ADP | intracellular | 2.7.2.8 | MU9_599 | -
MNXR56317_i: D-4-Hydroxy-2-oxoglutarate glyoxylate-lyase | pyruvate + glyoxylate <-> D-4-hydroxy-2-oxoglutarate | intracellular | 4.1.1.3, 4.1.2.14, 4.1.3.16 | MU9_375 or MU9_718 | -
MNXR6028_i: Creatinine amidohydrolase | creatinine + H2O <-> creatine zwitterion | intracellular | 3.5.2.10 | MU9_1621 | -